One subsystem of Lactobacillus reuteri strain 103b (Tjmoutinho/Lactobacillus), a genome-scale metabolic model of Limosilactobacillus reuteri: 10 reactions and 14 genes.
The model file names no subsystems; reactions are grouped by the subsystem or pathway that their identifiers have in BiGG, VMH, KEGG or MetaCyc, so a group may be only a fragment of its pathway.

1. ATP:D-ribulose 5-phosphotransferase, EC 2.7.1.16, 2.7.1.47
   ATP + D-Ribulose ⇌ ADP + H+ + D-Ribulose5-phosphate  (cytosol)
   Genes: 1598_._347_._peg_._1290 or 1598_._347_._peg_._2226

2. D-xylose aldose-ketose-isomerase, EC 5.3.1.5
   Xylose ⇌ D-Lyxulose  (cytosol)
   Genes: 1598_._347_._peg_._1344 or 1598_._347_._peg_._1354

3. ATP:D-xylulose 5-phosphotransferase, EC 2.7.1.17
   ATP + D-Lyxulose ⇌ ADP + H+ + D-Xylulose5-phosphate  (cytosol)
   Genes: 1598_._347_._peg_._1343

4. L-ribulose-5-phosphate 4-epimerase, EC 5.1.3.4
   L-ribulose-5-phosphate ⇌ D-Xylulose5-phosphate  (cytosol)
   Genes: 1598_._347_._peg_._1289

5. UTP:alpha-D-glucose-1-phosphate uridylyltransferase, EC 2.7.7.9
   UTP + Glucose-1-phosphate ⇌ PPi + UDP-glucose  (cytosol)
   Genes: 1598_._347_._peg_._1774

6. L-Arabitol:NADP+ 1-oxidoreductase, EC 1.1.1.21
   NADP + L-Lyxitol ⇌ NADPH + H+ + L-Arabinose  (cytosol)
   Genes: 1598_._347_._peg_._1286 or 1598_._347_._peg_._1521 or 1598_._347_._peg_._2093 or 1598_._347_._peg_._556

7. L-Arabinose aldose-ketose-isomerase, EC 5.3.1.4
   L-Arabinose ⇌ L-Ribulose  (cytosol)
   Genes: 1598_._347_._peg_._1288

8. ATP:L-ribulose 5-phosphotransferase, EC 2.7.1.16
   ATP + L-Ribulose ⇌ ADP + H+ + L-ribulose-5-phosphate  (cytosol)
   Genes: 1598_._347_._peg_._1290

9. L-ribulose-5-phosphate 3-epimerase, EC 5.-.-.-, 5.1.3.1, 5.1.3.22
   L-ribulose-5-phosphate ⇌ L-Xylulose 5-phosphate  (cytosol)
   Genes: 1598_._347_._peg_._2240

10. L-xylulose 1-phosphate glycolaldehyde-lyase (glycerone-phosphate-forming), EC 4.1.2.19
   L-Xylulose 1-phosphate ⇌ Glycerone-phosphate + Glycolaldehyde  (cytosol)
   Genes: 1598_._347_._peg_._481

Subsystem: Pentose and glucuronate interconversions